One subsystem of 47770.632 (emmamglass/ProbioticsAndWomensHealth), a genome-scale metabolic model of Lactobacillus crispatus: 9 reactions and 13 genes.
The model file names no subsystems; reactions are grouped by the subsystem or pathway that their identifiers have in BiGG, VMH, KEGG or MetaCyc, so a group may be only a fragment of its pathway.
Gene identifiers with a prefix, such as lhe:lhv_1123, appear to be sequence matches in KEGG and can belong to other species.

1. 5'-deoxy-5-fluorocytidine aminohydrolase, EC 3.5.4.5
   5'-Deoxy-5-fluorocytidine + H2O + H+ <=> Doxifluridine + NH3  (cytosol)
   Genes: lhe:lhv_1123 or sagp:V193_04415 or fpr:FP2_09840

2. ATP:5-fluorodeoxyuridine 5'-phosphotransferase, EC 2.7.1.21
   Floxuridine + ATP <=> 5-Fluorodeoxyuridine monophosphate + ADP + H+  (cytosol)
   Genes: lcr:LCRIS_00760

3. 6-Methylthiopurine 5'-Monophosphate Ribonucleotide:Diphosphate Phospho-D-Ribosyltransferase, EC 2.4.2.8
   6-Methylmercaptopurine + PRPP <=> 6-Methylthioinosine-5'-monophosphate + PPi + H+  (cytosol)
   Genes: lcr:LCRIS_01716 or lcr:LCRIS_00613

4. 6-Thioinosine 5'-Monophosphate:Diphosphate Phospho-D-Ribosyltransferase, EC 2.4.2.8
   Mercaptopurine + PRPP <=> 6-Thioinosine 5'-monophosphate + PPi + H+  (cytosol)
   Genes: lcr:LCRIS_01716 or lcr:LCRIS_00613

5. 6-thioinosine 5'-monophosphate:NAD+ oxidoreductase, EC 1.1.1.205
   H2O + NAD + 6-Thioinosine 5'-monophosphate <=> 6-Thioxanthine 5'-monophosphate + NADH + H+  (cytosol)
   Genes: lcr:LCRIS_00202 or pho:PH0307 or ccb:Clocel_2962

6. 6-Thioxanthine 5'-Monophosphate:L-Glutamine Amido-Ligase (Amp-Forming), EC 6.3.5.2
   6-Thioxanthine 5'-monophosphate + H2O + ATP + L-Glutamine <=> 6-Thioguanosine monophosphate + PPi + AMP + L-Glutamate + 3 H+  (cytosol)
   Genes: caq:IM40_06665 or lcr:LCRIS_00241

7. 6-Thioguanosine Monophosphate:Diphosphate Phospho-D-Ribosyltransferase, EC 2.4.2.8
   Thioguanine + PRPP <=> 6-Thioguanosine monophosphate + PPi + H+  (cytosol)
   Genes: lcr:LCRIS_01716 or lcr:LCRIS_00613

8. 5-fluorouridine:phosphate alpha-D-ribosyltransferase, EC 2.4.2.3
   5-FU + Ribose 1-phosphate => 5-Fluorouridine + Phosphate  (cytosol)
   Genes: spoa:EQM13_03920

9. ATP:5-fluorouridine 5'-phosphotransferase, EC 2.7.1.48
   5-Fluorouridine + ATP <=> 5-Fluorouridine monophosphate + ADP + H+  (cytosol)
   Genes: lcr:LCRIS_00583

Genes: lhe:lhv_1123, sagp:V193_04415, fpr:FP2_09840, lcr:LCRIS_00760, lcr:LCRIS_01716, lcr:LCRIS_00613, caq:IM40_06665, lcr:LCRIS_00241, lcr:LCRIS_00583, spoa:EQM13_03920, lcr:LCRIS_00202, pho:PH0307, ccb:Clocel_2962

Subsystem: Drug metabolism - other enzymes